One subsystem of SRR9222439.asm1 (Gibbons-Lab/2021_microbiome_course_data), a genome-scale metabolic model of an organism or community that the file does not name: 108 reactions and 68 genes.
The model file names no subsystems; reactions are grouped by the subsystem or pathway that their identifiers have in BiGG, VMH, KEGG or MetaCyc, so a group may be only a fragment of its pathway.

reaction | equation | compartment | EC | gene rule | PMID
Adenylate kinase | AMP + ATP <-> 2 ADP | cytosol | 2.7.4.3 | k141_76_23 | -
Adentylate kinase (GTP) | AMP + GTP <-> ADP + GDP | cytosol | 2.7.4.10, 2.7.4.4 | k141_76_23 or k141_76_422 | -
Adenylate cyclase | ATP -> CAMP + Diphosphate | cytosol | 4.6.1.1 | k141_38_22 | -
3',5'-cyclic-nucleotide phosphodiesterase | CAMP + H2O -> AMP + H+ | cytosol | 3.1.4.17, 3.1.4.53 | k141_76_361 or k141_81_50 | -
ADPribose diphosphatase | ADPribose + H2O -> AMP + 2 H+ + Alpha-D-Ribose 5-phosphate | cytosol | 3.6.1.13 | k141_76_331 | -
Ap4A synthetase | 2 ATP + H+ -> P1,P4-Bis(5'-adenosyl) tetraphosphate + Diphosphate | cytosol | 2.7.7 | k141_56_349 | -
Ap4A hydrolase | P1,P4-Bis(5'-adenosyl) tetraphosphate + H2O -> 2 ADP + 2 H+ | cytosol | 3.6.1.41 | - | -
ATP amine hydrolysis (spontaneous) | ATP + H2O + H+ -> ITP + Ammonium | cytosol | 3.5.4.17, 3.5.4.18 | none (spontaneous) | -
Adentylate kinase (ITP) | AMP + ITP <-> ADP + IDP | cytosol | - | k141_76_23 | -
Nucleoside-triphosphatase (ITP) | H2O + ITP -> H+ + IDP + Phosphate | cytosol | 3.6.1.5 | k141_38_92 or k141_76_434 | -
Nucleoside triphosphate pyrophosphorylase (itp) | H2O + ITP -> H+ + IMP + Diphosphate | cytosol | 3.6.1.-, 3.6.1.8, 3.6.1.9 | k141_56_335 or k141_72_7 | -
5'-nucleotidase (IMP) | H2O + IMP -> Inosine + Phosphate | cytosol | 3.1.3.5, 3.1.3.99 | k141_20_75 | -
Purine-nucleoside phosphorylase (Inosine) | Inosine + Phosphate <-> Hypoxanthine + Alpha-D-Ribose 1-phosphate | cytosol | 2.4.2.1, 2.4.2.15 | k141_76_501 | -
Hypoxanthine phosphoribosyltransferase (Hypoxanthine) | Hypoxanthine + 5-Phospho-alpha-D-ribose 1-diphosphate -> IMP + Diphosphate | cytosol | 2.4.2.8 | k141_56_340 | -
Purine-nucleoside phosphorylase (Deoxyinosine) | Deoxyinosine + Phosphate <-> 2-Deoxy-D-ribose 1-phosphate + Hypoxanthine | cytosol | 2.4.2.1, 2.4.2.4 | k141_76_501 | -
Deoxyuridine phosphorylase | Deoxyuridine + Phosphate <-> 2-Deoxy-D-ribose 1-phosphate + Uracil | cytosol | 2.4.2.1, 2.4.2.2, 2.4.2.3, 2.4.2.4 | k141_76_501 | -
Purine-nucleoside phosphorylase (Deoxyadenosine) | Deoxyadenosine + Phosphate <-> 2-Deoxy-D-ribose 1-phosphate + Adenine | cytosol | 2.4.2.1 | k141_76_501 | -
Purine-nucleoside phosphorylase (Deoxyguanosine) | Deoxyguanosine + Phosphate <-> 2-Deoxy-D-ribose 1-phosphate + Guanine | cytosol | 2.4.2.1, 2.4.2.4 | k141_76_501 | -
Thymidine phosphorylase | Phosphate + Thymidine <-> 2-Deoxy-D-ribose 1-phosphate + Thymine | cytosol | 2.4.2.2, 2.4.2.4 | k141_76_501 | -
Guanine deaminase | Guanine + H2O + H+ -> Ammonium + Xanthine | cytosol | 3.5.4.3 | k141_76_505 | -
Purine-nucleoside phosphorylase (Xanthosine) | Phosphate + Xanthosine <-> Alpha-D-Ribose 1-phosphate + Xanthine | cytosol | 2.4.2.-, 2.4.2.1 | k141_76_501 | -
Purine-nucleoside phosphorylase (Adenosine) | Adenosine + Phosphate <-> Adenine + Alpha-D-Ribose 1-phosphate | cytosol | 2.4.2.1 | k141_20_2 or k141_76_501 | -
Adenine deaminase | Adenine + H2O + H+ -> Hypoxanthine + Ammonium | cytosol | 3.5.4.2 | k141_56_309 | -
Adenine phosphoribosyltransferase | Adenine + 5-Phospho-alpha-D-ribose 1-diphosphate -> AMP + Diphosphate | cytosol | 2.4.2.7, 2.4.2.8 | k141_20_9 or k141_35_46 or k141_56_340 | -
Purine-nucleoside phosphorylase (Guanosine) | Guanosine + Phosphate <-> Guanine + Alpha-D-Ribose 1-phosphate | cytosol | 2.4.2.1, 2.4.2.15 | k141_76_501 | -
Guanine phosphoribosyltransferase | Guanine + 5-Phospho-alpha-D-ribose 1-diphosphate -> GMP + Diphosphate | cytosol | 2.4.2.22, 2.4.2.7, 2.4.2.8 | k141_35_46 or k141_56_340 | -
Guanylate kinase (GMP:ATP) | ATP + GMP <-> ADP + GDP | cytosol | 2.7.4.8 | k141_76_422 | -
5'-nucleotidase (GMP) | GMP + H2O -> Guanosine + Phosphate | cytosol | 3.1.3.5 | k141_20_75 or k141_72_14 | -
Pyrimidine-nucleoside phosphorylase (uracil) | Phosphate + Uridine <-> Alpha-D-Ribose 1-phosphate + Uracil | cytosol | 2.4.2.2, 2.4.2.3 | k141_18_63 | -
Uracil phosphoribosyltransferase | 5-Phospho-alpha-D-ribose 1-diphosphate + Uracil -> Diphosphate + UMP | cytosol | 2.4.2.9 | k141_18_61 or k141_20_24 | -
5'-nucleotidase (UMP) | H2O + UMP -> Phosphate + Uridine | cytosol | 3.1.3.5 | k141_20_75 or k141_72_14 | -
Uridine kinase  ATPUridine | ATP + Uridine -> ADP + H+ + UMP | cytosol | 2.7.1.213, 2.7.1.48 | k141_13_10 | -
UMP kinase | ATP + UMP <-> ADP + UDP | cytosol | 2.7.4.14, 2.7.4.22, 2.7.4.4 | k141_76_392 or k141_76_481 or k141_81_116 or (k141_76_392 and k141_76_481) | -
Uridine kinase (GTP:Uridine) | GTP + Uridine -> GDP + H+ + UMP | cytosol | 2.7.1.48 | k141_13_10 | -
Xanthine phosphoribosyltransferase | 5-Phospho-alpha-D-ribose 1-diphosphate + Xanthine -> Diphosphate + Xanthosine 5'-phosphate | cytosol | 2.4.2.22, 2.4.2.8 | k141_38_85 or k141_56_340 | -
5'-nucleotidase (XMP) | H2O + Xanthosine 5'-phosphate -> Phosphate + Xanthosine | cytosol | 3.1.3.5 | k141_20_75 | -
Cytosine deaminase | Cytosine + H2O + H+ -> Ammonium + Uracil | cytosol | 3.5.4.1 | k141_56_218 or k141_71_22 | -
Cytidylate kinase (CMP) | ATP + CMP <-> ADP + CDP | cytosol | 2.7.4.14, 2.7.4.25 | k141_76_481 or k141_81_116 | -
CDP phosphohydrolase | CDP + H2O -> CMP + H+ + Phosphate | cytosol | 3.6.1.5, 3.6.1.6 | k141_76_559 | -
Nucleoside-diphosphate kinase (ATP:CDP) | ATP + CDP <-> ADP + CTP | cytosol | 2.7.4.6 | k141_76_23 or k141_76_554 | -
Nucleoside-triphosphatase (CTP) | CTP + H2O -> CDP + H+ + Phosphate | cytosol | 3.6.1.15, 3.6.1.5 | k141_38_92 or k141_72_14 or k141_72_7 or k141_76_434 | -
Pyruvate kinase(4) | CDP + H+ + Phosphoenolpyruvate -> CTP + Pyruvate | cytosol | 2.7.1.40 | k141_76_231 | -
Nucleoside triphosphate pyrophosphorylase (ctp) | CTP + H2O -> CMP + H+ + Diphosphate | cytosol | 3.6.1.65, 3.6.1.8, 3.6.1.9 | k141_56_145 or k141_56_335 | -
Ribonucleoside triphosphate reductase  CTP | CTP + Reduced thioredoxin -> DCTP + H2O + Oxidized thioredoxin | cytosol | 1.17.4.2 | k141_17_41 or k141_56_262 or k141_67_88 or (k141_67_88 and k141_67_89) | -
DCTP deaminase | DCTP + H2O + H+ -> DUTP + Ammonium | cytosol | 3.5.4.13 | k141_20_25 | -
DUTP diphosphatase | DUTP + H2O -> DUMP + H+ + Diphosphate | cytosol | 3.6.1.-, 3.6.1.23, 3.6.1.9 | k141_56_335 or k141_76_538 | -
Thymidylate synthase | DUMP + 5,10-Methylenetetrahydrofolate -> 7,8-Dihydrofolate + DTMP | cytosol | 2.1.1.45 | k141_38_134 | -
DTMP kinase | ATP + DTMP <-> ADP + DTDP | cytosol | 2.7.4.12, 2.7.4.13, 2.7.4.9 | k141_26_34 | -
Nucleoside-diphosphate kinase (ATP:dTDP) | ATP + DTDP <-> ADP + DTTP | cytosol | 2.7.4.6 | k141_76_23 or k141_76_554 | -
Nucleoside triphosphate pyrophosphorylase (dttp) | DTTP + H2O -> DTMP + H+ + Diphosphate | cytosol | 3.6.1.19, 3.6.1.9 | k141_38_9 or k141_56_335 | -
Uridylate kinase (dUMP) | ATP + DUMP <-> ADP + DUDP | cytosol | 2.7.4.13, 2.7.4.4, 2.7.4.9 | k141_26_34 or k141_76_392 or k141_76_481 | -
Nucleoside-diphosphate kinase (ATP:dUDP) | ATP + DUDP <-> ADP + DUTP | cytosol | 2.7.4.6 | k141_76_23 or k141_76_554 | -
Nucleoside-diphosphate kinase (ATP:dCDP) | ATP + DCDP <-> ADP + DCTP | cytosol | 2.7.4.6 | k141_76_23 or k141_76_554 | -
Nucleoside triphosphate pyrophosphorylase (dctp) | DCTP + H2O -> DCMP + H+ + Diphosphate | cytosol | 3.6.1.12, 3.6.1.65, 3.6.1.9 | k141_56_145 or k141_56_335 | -
Cytidylate kinase (dCMP) | ATP + DCMP <-> ADP + DCDP | cytosol | 2.7.4.13, 2.7.4.14, 2.7.4.25 | k141_76_481 | -
Ribonucleoside-triphosphate reductase (CTP) (flavodoxin) | CTP + Flavodoxin (reduced) - obsolete -> DCTP + Flavodoxin (oxidized) - obsolete + H2O | cytosol | - | k141_67_88 or (k141_67_88 and k141_67_89) | -
Ribonucleoside-diphosphate reductase (CDP) | CDP + Reduced thioredoxin -> DCDP + H2O + Oxidized thioredoxin | cytosol | 1.17.4.1 | k141_17_41 or k141_56_262 | -
Deoxycytidine deaminase | Deoxycytidine + H2O + H+ -> Deoxyuridine + Ammonium | cytosol | 3.5.4.5 | k141_20_25 or k141_35_60 | -
Diguanylate cyclase | 2 GTP -> Cyclic diguanosine monophosphate + 2 Diphosphate | cytosol | - | k141_17_10 or k141_23_48 or k141_38_101 or k141_56_131 or k141_56_250 or k141_56_261 or k141_67_22 or k141_67_76 or k141_76_260 or k141_76_495 or k141_81_139 or k141_81_18 or k141_81_39 or k141_81_50 | -
GTP diphosphohydrolase | GTP + 2 H2O -> GMP + 2 H+ + 2 Phosphate | cytosol | 3.6.1.5 | k141_13_29 | -
GTP amine hydrolysis (spontaneous) | GTP + H2O + H+ -> Ammonium + XTP | cytosol | - | none (spontaneous) | -
Nucleoside triphosphate pyrophosphorylase (xtp) | H2O + XTP -> H+ + Diphosphate + Xanthosine 5'-phosphate | cytosol | 3.6.1.-, 3.6.1.66 | k141_56_335 or k141_72_7 | -
Guanylate cyclase | GTP -> 3',5'-Cyclic GMP + Diphosphate | cytosol | 4.6.1.1, 4.6.1.2 | k141_56_131 or k141_56_261 or k141_76_260 or k141_76_433 or k141_76_77 or k141_81_18 | -
3',5'-cyclic-nucleotide phosphodiesterase | 3',5'-Cyclic GMP + H2O -> GMP + H+ | cytosol | 3.1.4.17, 3.1.4.35 | k141_67_76 or k141_76_260 or k141_76_361 or k141_81_18 or k141_81_50 | -
Linear diguanylate phosphodiesterase | 5-Phosphoguanylyl(3->5)guanosine + H2O -> 2 GMP + H+ | cytosol | - | k141_81_50 | -
Nucleoside diphosphatase  GDP | GDP + H2O -> GMP + H+ + Phosphate | cytosol | 3.6.1.42, 3.6.1.5, 3.6.1.6 | k141_76_559 | -
Nucleoside diphosphatase  UDP | H2O + UDP -> H+ + Phosphate + UMP | cytosol | 3.1.3.2, 3.6.1.5, 3.6.1.6, 3.6.1.9 | k141_76_559 | -
Nucleoside-diphosphate kinase (ATP:GDP) | ATP + GDP <-> ADP + GTP | cytosol | 2.7.4.6 | k141_76_23 or k141_76_554 | -
Nucleoside-diphosphate kinase (ATP:UDP) | ATP + UDP <-> ADP + UTP | cytosol | 2.7.4.6 | k141_76_23 or k141_76_554 | -
Nucleoside triphosphate pyrophosphorylase (utp) | H2O + UTP -> H+ + Diphosphate + UMP | cytosol | 3.6.1.8, 3.6.1.9 | k141_38_9 or k141_56_335 | -
Ribonucleoside triphosphate reductase  UTP | Reduced thioredoxin + UTP -> DUTP + H2O + Oxidized thioredoxin | cytosol | 1.17.4.2 | k141_17_41 or k141_56_262 or k141_67_88 or (k141_67_88 and k141_67_89) | -
Ribonucleoside-triphosphate reductase (UTP) (flavodoxin) | Flavodoxin (reduced) - obsolete + UTP -> DUTP + Flavodoxin (oxidized) - obsolete + H2O | cytosol | - | k141_67_88 or (k141_67_88 and k141_67_89) | -
Nicotinate-nucleotide adenylyltransferase | ATP + H+ + Nicotinate D-ribonucleotide <-> Deamino-NAD+ + Diphosphate | cytosol | 2.7.7.1, 2.7.7.18 | k141_38_60 | -
5'-nucleotidase (CMP) | CMP + H2O -> Cytidine + Phosphate | cytosol | 3.1.3.5, 3.1.3.91 | k141_20_75 or k141_72_14 | -
Cytidine deaminase | Cytidine + H2O + H+ -> Ammonium + Uridine | cytosol | 3.5.4.5 | k141_35_60 | -
ATP:cytidine 5'-phosphotransferase | ATP + Cytidine -> ADP + CMP + H+ | cytosol | 2.7.1.213, 2.7.1.48 | k141_13_10 | -
Cytidine kinase (GTP) | Cytidine + GTP -> CMP + GDP + H+ | cytosol | 2.7.1.213, 2.7.1.48 | k141_13_10 | -
5'-nucleotidase (AMP) | AMP + H2O -> Adenosine + Phosphate | cytosol | 3.1.3.5 | k141_20_75 or k141_72_14 | -
Adenosine deaminase | Adenosine + H2O + H+ -> Inosine + Ammonium | cytosol | 3.5.4.4 | k141_71_22 | -
Adenosine kinase | Adenosine + ATP -> ADP + AMP + H+ | cytosol | 2.7.1.20, 2.7.1.74 | k141_76_23 | -
Nucleoside-triphosphatase (GTP) | GTP + H2O -> GDP + H+ + Phosphate | cytosol | 3.6.1.15, 3.6.1.5, 3.6.5.1, 3.6.5.2, 3.6.5.3, 3.6.5.4, 3.6.5.5, 3.6.5.6 | k141_0_25 or k141_20_87 or k141_38_92 or k141_72_7 or k141_76_410 or k141_76_434 or k141_76_513 or (k141_0_25 and k141_72_7 and k141_73_1 and k141_76_334) | -
Nucleoside triphosphate pyrophosphorylase (gtp) | GTP + H2O -> GMP + H+ + Diphosphate | cytosol | 3.6.1.-, 3.6.1.8, 3.6.1.9 | k141_56_335 | -
Nucleoside triphosphate pyrophosphorylase (atp) | ATP + H2O -> AMP + H+ + Diphosphate | cytosol | 3.6.1.8, 3.6.1.9 | k141_56_335 | -
Nucleoside triphosphate tripolyhydrolase | GTP + H2O -> Guanosine + Inorganic triphosphate | cytosol | - | k141_76_204 | -
Pyruvate kinase(2) | H+ + Phosphoenolpyruvate + UDP -> Pyruvate + UTP | cytosol | 2.7.1.40 | k141_76_231 | -
Pyruvate kinase(3) | GDP + H+ + Phosphoenolpyruvate -> GTP + Pyruvate | cytosol | 2.7.1.40 | k141_76_231 | -
Ribonucleoside-diphosphate reductase (ADP) | ADP + Reduced thioredoxin -> DADP + H2O + Oxidized thioredoxin | cytosol | 1.17.4.1 | k141_17_41 or k141_56_262 | -
Deoxyadenylate kinase | ATP + DAMP <-> ADP + DADP | cytosol | 2.7.4.11, 2.7.4.13, 2.7.4.3 | k141_76_23 | -
Nucleoside-diphosphate kinase (ATP:dADP) | ATP + DADP <-> ADP + DATP | cytosol | 2.7.4.6 | k141_76_23 or k141_76_554 | -
DATP amine hydrolysis (spontaneous) | DATP + H2O + H+ -> DITP(4-) + Ammonium | cytosol | - | none (spontaneous) | -
Nucleoside-triphosphatase (dITP) | DITP(4-) + H2O -> DIDP; 2'-deoxyinosine-5'-diphosphate(3-) + H+ + Phosphate | cytosol | - | k141_72_7 | -
Nucleoside triphosphate pyrophosphorylase (ditp) | DITP(4-) + H2O -> DIMP C10H12N4O7P + H+ + Diphosphate | cytosol | 3.6.1.-, 3.6.1.66 | k141_56_335 or k141_72_7 | -
5'-nucleotidase (dIMP) | DIMP C10H12N4O7P + H2O -> Deoxyinosine + Phosphate | cytosol | - | - | -
Nucleoside triphosphate pyrophosphorylase (datp) | DATP + H2O -> DAMP + H+ + Diphosphate | cytosol | 3.6.1.19, 3.6.1.9 | k141_56_335 | -
5'-nucleotidase (dAMP) | DAMP + H2O -> Deoxyadenosine + Phosphate | cytosol | 3.1.3.5, 3.1.3.89 | k141_20_75 | -
Deoxyadenosine deaminase | Deoxyadenosine + H2O + H+ -> Deoxyinosine + Ammonium | cytosol | 3.5.4.4 | k141_71_22 | -
Ribonucleoside-diphosphate reductase (GDP) | GDP + Reduced thioredoxin -> DGDP + H2O + Oxidized thioredoxin | cytosol | 1.17.4.1 | k141_17_41 or k141_56_262 | -
Deoxyguanylate kinase (dGMP:ATP) | ATP + DGMP <-> ADP + DGDP | cytosol | 2.7.4.12, 2.7.4.13, 2.7.4.8 | k141_76_422 | -
Nucleoside-diphosphate kinase (ATP:dGDP) | ATP + DGDP <-> ADP + DGTP | cytosol | 2.7.4.6 | k141_76_23 or k141_76_554 | -
Nucleoside triphosphate pyrophosphorylase (dgtp) | DGTP + H2O -> DGMP + H+ + Diphosphate | cytosol | 3.6.1.-, 3.6.1.19, 3.6.1.9 | k141_56_335 | -
5'-nucleotidase (dGMP) | DGMP + H2O -> Deoxyguanosine + Phosphate | cytosol | 3.1.3.5, 3.1.3.89 | k141_20_75 | -
Nucleoside triphosphate tripolyhydrolase | DGTP + H2O -> Deoxyguanosine + Inorganic triphosphate | cytosol | 3.1.5.1 | k141_76_204 | -
Ribonucleoside-diphosphate reductase (UDP) | Reduced thioredoxin + UDP -> DUDP + H2O + Oxidized thioredoxin | cytosol | 1.17.4.1 | k141_17_41 or k141_56_262 or k141_56_335 | -
Ribonucleoside triphosphate reductase  ATP | ATP + Reduced thioredoxin -> DATP + H2O + Oxidized thioredoxin | cytosol | 1.17.4.2 | k141_17_41 or k141_56_262 or k141_67_88 or (k141_67_88 and k141_67_89) | -
Ribonucleoside-triphosphate reductase (ATP) (flavodoxin) | ATP + Flavodoxin (reduced) - obsolete -> DATP + Flavodoxin (oxidized) - obsolete + H2O | cytosol | - | k141_67_88 or (k141_67_88 and k141_67_89) | -
Ribonucleoside triphosphate reductase  GTP | GTP + Reduced thioredoxin -> DGTP + H2O + Oxidized thioredoxin | cytosol | 1.17.4.2 | k141_17_41 or k141_56_262 or k141_67_88 or (k141_67_88 and k141_67_89) | -
Ribonucleoside-triphosphate reductase (GTP) (flavodoxin) | Flavodoxin (reduced) - obsolete + GTP -> DGTP + Flavodoxin (oxidized) - obsolete + H2O | cytosol | - | k141_67_88 or (k141_67_88 and k141_67_89) | -
Thymidine kinase (ATP:thymidine) | ATP + Thymidine -> ADP + DTMP + H+ | cytosol | 2.7.1.145, 2.7.1.21 | k141_26_34 | -

Genes: k141_71_22, k141_56_309, k141_76_23, k141_76_422, k141_38_22, k141_76_331, k141_20_9, k141_35_46, k141_56_340, k141_56_349, k141_76_559, k141_56_218, k141_35_60, k141_13_10, k141_76_481, k141_81_116, k141_20_25, k141_17_10, k141_23_48, k141_38_101, k141_56_131, k141_56_250, k141_56_261, k141_67_22, k141_67_76, k141_76_260, k141_76_495, k141_81_139, k141_81_18, k141_81_39, k141_81_50, k141_26_34, k141_76_501, k141_56_335, k141_76_538, k141_13_29, k141_76_433, k141_76_77, k141_76_505, k141_76_554, k141_38_60, k141_20_75, k141_72_14, k141_38_92, k141_76_434, k141_72_7, k141_0_25, k141_20_87, k141_76_410, k141_76_513, k141_73_1, k141_76_334, k141_56_145, k141_38_9, k141_76_204, k141_76_361, k141_20_2, k141_76_231, k141_18_63, k141_17_41, k141_56_262, k141_67_88, k141_67_89, k141_38_134, k141_76_392, k141_18_61, k141_20_24, k141_38_85

Subsystem: Nucleotide Salvage Pathway